GEM_coregenes_L_reuteri_in_MRS (Wannesvb/2025_GEMS_syncom_vagina): Pyruvate metabolism
Organism: an organism or community that the file does not name
11 reactions and 12 genes.
The model file names no subsystems; reactions are grouped by the subsystem or pathway that their identifiers have in BiGG, VMH, KEGG or MetaCyc, so a group may be only a fragment of its pathway.

- Acetate + ATP ⇌ Acetyl phosphate + ADP in the cytosol. Acetate kinase (EC 2.7.2.1, 2.7.2.15), encoded by GCF_020784755_1_ASM2078475v1_protein_faa_WP_016496981_1.
- Acetyl-CoA + Phosphate ⇌ Acetyl phosphate + Coenzyme A in the cytosol. Phosphotransacetylase (EC 2.3.1.8), encoded by GCF_021228055_1_ASM2122805v1_protein_faa_WP_003666452_1.
- Hydroxy ethyl Thiamin diphosphate + Lipoamide ⇌ S-Acetyldihydrolipoamide + Thiamine diphosphate in the cytosol. 2-alpha-Hydroxyethylthiamine diphosphate lipoamide, encoded by GCF_001434615_1_ASM143461v1_protein_faa_WP_003668267_1 and GCF_020785595_1_ASM2078559v1_protein_faa_WP_003673220_1.
- L-Lactaldehyde + Nicotinamide adenine dinucleotide ⇌ H+ + Methylglyoxal + Nicotinamide adenine dinucleotide - reduced in the cytosol. Alcohol dehydrogenase (L-lactaldehyde) (EC 1.1.1.21, 1.1.1.6, 1.1.1.78), no gene assigned.
- L-Lactate ⇌ D-Lactate in the cytosol. Lactate racemase (EC 5.1.2.1), encoded by GCF_020785505_1_ASM2078550v1_protein_faa_WP_003668523_1.
- D-Lactate + Nicotinamide adenine dinucleotide ⇌ H+ + Nicotinamide adenine dinucleotide - reduced + Pyruvate in the cytosol. D-lactate dehydrogenase (EC 1.1.1.28), encoded by GCF_003175075_1_ASM317507v1_protein_faa_WP_225414880_1 or GCF_022642805_1_ASM2264280v1_protein_faa_WP_011953561_1 or GCF_030262475_1_ASM3026247v1_protein_faa_WP_285227651_1.
- ATP [cytosol] + H2O [cytosol] + Sodium [cytosol] → ADP [cytosol] + H+ [cytosol] + Sodium [extracellular space] + Phosphate [cytosol]. Sodium transport out via ABC system (EC 3.6.3.15, 3.6.3.7), encoded by GCF_002128765_1_ASM212876v1_protein_faa_WP_003670839_1.
- H+ [cytosol] + 2 Sodium [cytosol] + Oxaloacetate [cytosol] → CO2 [cytosol] + 2 Sodium [periplasm] + Pyruvate [cytosol]. Oxaloacetate decarboxylase sodium pump, no gene assigned.
- Acetaldehyde + Coenzyme A + Nicotinamide adenine dinucleotide ⇌ Acetyl-CoA + H+ + Nicotinamide adenine dinucleotide - reduced in the cytosol. Acetaldehyde dehydrogenase (acetylating) (EC 1.2.1.10), encoded by GCF_018917025_1_ASM1891702v1_protein_faa_WP_216577680_1.
- Acetaldehyde + H+ + Nicotinamide adenine dinucleotide - reduced ⇌ Ethanol + Nicotinamide adenine dinucleotide in the cytosol. Alcohol dehydrogenase  reverse rxn  acetaldehyde   ethanol (EC 1.1.1.1, 1.1.1.71), encoded by GCF_020023755_1_ASM2002375v1_protein_faa_WP_123835722_1.
- Ethanol + Nicotinamide adenine dinucleotide ⇌ Acetaldehyde + H+ + Nicotinamide adenine dinucleotide - reduced in the cytosol. Alcohol dehydrogenase (ethanol) (EC 1.1.1.1, 1.1.1.71), encoded by GCF_020784755_1_ASM2078475v1_protein_faa_WP_003674904_1.

Genes: GCF_018917025_1_ASM1891702v1_protein_faa_WP_216577680_1, GCF_020784755_1_ASM2078475v1_protein_faa_WP_016496981_1, GCF_001434615_1_ASM143461v1_protein_faa_WP_003668267_1, GCF_020785595_1_ASM2078559v1_protein_faa_WP_003673220_1, GCF_020023755_1_ASM2002375v1_protein_faa_WP_123835722_1, GCF_020784755_1_ASM2078475v1_protein_faa_WP_003674904_1, GCF_003175075_1_ASM317507v1_protein_faa_WP_225414880_1, GCF_022642805_1_ASM2264280v1_protein_faa_WP_011953561_1, GCF_030262475_1_ASM3026247v1_protein_faa_WP_285227651_1, GCF_020785505_1_ASM2078550v1_protein_faa_WP_003668523_1, GCF_002128765_1_ASM212876v1_protein_faa_WP_003670839_1, GCF_021228055_1_ASM2122805v1_protein_faa_WP_003666452_1